modelSCE_PH20 (edkerk/pcSecYeastSpecies): Transport (part 22 of 40)
Organism: Saccharomyces cerevisiae S288C
9745 reactions and 290 genes.
The model file names no subsystems; reactions are grouped by the subsystem or pathway that their identifiers have in BiGG, VMH, KEGG or MetaCyc, so a group may be only a fragment of its pathway.

5310. YHL016C mature LDSV Arf1p Sec3p Sec5p Sec6p Sec8p Sec10p Sec15p Exo70p Exo84p Sec4p Chc1p Clc1p
   H2O [cytoplasm] + GTP [cytoplasm] + YHL016C_mature [Golgi] => H+ [cytoplasm] + phosphate [cytoplasm] + GDP [cytoplasm] + YHL016C_folding [cell envelope]

5311. r_1260_2_fwd_complex_formation
   YHL016C_folding [cell envelope] => r_1260_2_fwd_complex [cytoplasm]

5312. r_1260_2_rvs_complex_formation
   YHL016C_folding [cell envelope] => r_1260_2_rvs_complex [cytoplasm]

5313. r_1273_fwd_complex_formation
   YHL016C_folding [cell envelope] => r_1273_fwd_complex [cytoplasm]

5314. r_1273_rvs_complex_formation
   YHL016C_folding [cell envelope] => r_1273_rvs_complex [cytoplasm]

5315. Importing YHL018W into m
   YHL018W_peptide [cytoplasm] => YHL018W_peptide [mitochondrion]

5316. export YHL018W subunit from m
   YHL018W_subunit [mitochondrion] => YHL018W_subunit [cytoplasm]

5317. YHL036W_Post_translation_PSTA_sec_BIP_NEFS_complex
   14 H2O [cytoplasm] + 14 ATP [cytoplasm] + YHL036W_translocate_3 [cytoplasm] => 14 H+ [cytoplasm] + 14 phosphate [cytoplasm] + 14 ADP [cytoplasm] + YHL036W [endoplasmic reticulum]

5318. YHL036W_Survaliancecplx formation of misfoled protein_Yos9p_Hrd1p_Hrd3p
   8 Ubiquitin_for_Transfer [cytoplasm] + YHL036W_misf_G5 [endoplasmic reticulum] => 8 Ubiquitin [cytoplasm] + YHL036W_misf_G6 [cytoplasm]

5319. YHL036W_COPII_common_ERGLA_Sec12p_Sar1p_Sec23p_Sec24p_Erv29p COPII formation
   YHL036W_COP_coated [endoplasmic reticulum] => YHL036W_COP_coated [cytoplasm]

5320. YHL036W_COPII_common_ERGLA_Ypt1p_Uso1p_bug1p_Bet3p_Bet5p_Trs20p_Trs23p_Trs31p_Trs33p COPII fusion
   H2O [cytoplasm] + GTP [cytoplasm] + YHL036W_COP_coated [cytoplasm] => H+ [cytoplasm] + phosphate [cytoplasm] + GDP [cytoplasm] + YHL036W [Golgi]

5321. YHL036W mature LDSV Arf1p Sec3p Sec5p Sec6p Sec8p Sec10p Sec15p Exo70p Exo84p Sec4p Chc1p Clc1p
   H2O [cytoplasm] + GTP [cytoplasm] + YHL036W_mature [Golgi] => H+ [cytoplasm] + phosphate [cytoplasm] + GDP [cytoplasm] + YHL036W_folding [cell envelope]

5322. r_1214_6_fwd_complex_formation
   YHL036W_folding [cell envelope] => r_1214_6_fwd_complex [cytoplasm]

5323. r_1214_6_rvs_complex_formation
   YHL036W_folding [cell envelope] => r_1214_6_rvs_complex [cytoplasm]

5324. Importing YHR001W_A into m
   YHR001W_A_peptide [cytoplasm] => YHR001W_A_peptide [mitochondrion]

5325. export YHR001W_A subunit from m
   YHR001W_A_subunit [mitochondrion] => YHR001W_A_subunit [cytoplasm]

5326. Importing YHR002W into m
   YHR002W_peptide [cytoplasm] => YHR002W_peptide [mitochondrion]

5327. export YHR002W subunit from m
   YHR002W_subunit [mitochondrion] => YHR002W_subunit [cytoplasm]

5328. YHR007C_Post_translation_PSTA_sec_BIP_NEFS_complex
   13 H2O [cytoplasm] + 13 ATP [cytoplasm] + YHR007C_translocate_3 [cytoplasm] => 13 H+ [cytoplasm] + 13 phosphate [cytoplasm] + 13 ADP [cytoplasm] + YHR007C [endoplasmic reticulum]

5329. YHR007C_Survaliancecplx formation of misfoled protein_Yos9p_Hrd1p_Hrd3p
   8 Ubiquitin_for_Transfer [cytoplasm] + YHR007C_misf_G5 [endoplasmic reticulum] => 8 Ubiquitin [cytoplasm] + YHR007C_misf_G6 [cytoplasm]

5330. YHR007C_COPII_common_ERGLA_Sec12p_Sar1p_Sec23p_Sec24p_Erv29p COPII formation
   YHR007C_COP_coated [endoplasmic reticulum] => YHR007C_COP_coated [cytoplasm]

5331. YHR007C_COPII_common_ERGLA_Ypt1p_Uso1p_bug1p_Bet3p_Bet5p_Trs20p_Trs23p_Trs31p_Trs33p COPII fusion
   H2O [cytoplasm] + GTP [cytoplasm] + YHR007C_COP_coated [cytoplasm] => H+ [cytoplasm] + phosphate [cytoplasm] + GDP [cytoplasm] + YHR007C [Golgi]

5332. YHR007C mature LDSV Arf1p Sec3p Sec5p Sec6p Sec8p Sec10p Sec15p Exo70p Exo84p Sec4p Chc1p Clc1p
   H2O [cytoplasm] + GTP [cytoplasm] + YHR007C_mature [Golgi] => H+ [cytoplasm] + phosphate [cytoplasm] + GDP [cytoplasm] + YHR007C_folding [cell envelope]

5333. r_0317_complex_formation
   YHR007C_folding [cell envelope] + YHR042W_folding [cell envelope] => r_0317_complex [cytoplasm]

5334. Importing YHR008C into m
   YHR008C_peptide [cytoplasm] => YHR008C_peptide [mitochondrion]

5335. export YHR008C subunit from m
   YHR008C_subunit [mitochondrion] => YHR008C_subunit [cytoplasm]

5336. Importing YHR011W into m
   YHR011W_peptide [cytoplasm] => YHR011W_peptide [mitochondrion]

5337. export YHR011W subunit from m
   YHR011W_subunit [mitochondrion] => YHR011W_subunit [cytoplasm]

5338. Importing YHR037W into m
   YHR037W_peptide [cytoplasm] => YHR037W_peptide [mitochondrion]

5339. export YHR037W subunit from m
   YHR037W_subunit [mitochondrion] => YHR037W_subunit [cytoplasm]

5340. YHR039C_A_Post_translation_PSTA_sec_BIP_NEFS_complex
   3 H2O [cytoplasm] + 3 ATP [cytoplasm] + YHR039C_A_translocate_3 [cytoplasm] => 3 H+ [cytoplasm] + 3 phosphate [cytoplasm] + 3 ADP [cytoplasm] + YHR039C_A [endoplasmic reticulum]

5341. YHR039C_A_Survaliancecplx formation of misfoled protein_Yos9p_Hrd1p_Hrd3p
   8 Ubiquitin_for_Transfer [cytoplasm] + YHR039C_A_misf_G5 [endoplasmic reticulum] => 8 Ubiquitin [cytoplasm] + YHR039C_A_misf_G6 [cytoplasm]

5342. YHR039C_A_COPII_common_ERGLA_Sec12p_Sar1p_Sec23p_Sec24p_Erv29p COPII formation
   YHR039C_A_COP_coated [endoplasmic reticulum] => YHR039C_A_COP_coated [cytoplasm]

5343. YHR039C_A_COPII_common_ERGLA_Ypt1p_Uso1p_bug1p_Bet3p_Bet5p_Trs20p_Trs23p_Trs31p_Trs33p COPII fusion
   H2O [cytoplasm] + GTP [cytoplasm] + YHR039C_A_COP_coated [cytoplasm] => H+ [cytoplasm] + phosphate [cytoplasm] + GDP [cytoplasm] + YHR039C_A [Golgi]

5344. YHR039C A mature CPYI Gga1p Gga2p Arf1p Apl4p Apl2p Apm1p Aps1p Chc1p Clc1p Pep12p Vps45p Vps5p Swa2p
   4 H2O [cytoplasm] + 4 GTP [cytoplasm] + YHR039C_A_mature [Golgi] => 4 H+ [cytoplasm] + 4 phosphate [cytoplasm] + 4 GDP [cytoplasm] + YHR039C_A_mature_CPY_G1 [vacuole]

5345. YHR039C A mature CPYII Vps4p Vps27p Apl6p Aps3p Apm3p Apl5p Vam3p
   H2O [cytoplasm] + ATP [cytoplasm] + YHR039C_A_mature_CPY_G1 [vacuole] => H+ [cytoplasm] + phosphate [cytoplasm] + ADP [cytoplasm] + YHR039C_A_folding [vacuole]

5346. YHR042W Signal peptidase
   H2O [cytoplasm] + YHR042W_translocate_3 [cytoplasm] => YHR042W [endoplasmic reticulum] + YHR042W_sp [endoplasmic reticulum]

5347. YHR042W_export sp to cytosol
   YHR042W_sp [endoplasmic reticulum] => YHR042W_sp [cytoplasm]

5348. YHR042W_Survaliancecplx formation of misfoled protein_Yos9p_Hrd1p_Hrd3p
   8 Ubiquitin_for_Transfer [cytoplasm] + YHR042W_misf_G5 [endoplasmic reticulum] => 8 Ubiquitin [cytoplasm] + YHR042W_misf_G6 [cytoplasm]

5349. YHR042W_COPII_common_ERGLA_Sec12p_Sar1p_Sec23p_Sec24p_Erv29p COPII formation
   YHR042W_COP_coated [endoplasmic reticulum] => YHR042W_COP_coated [cytoplasm]

5350. YHR042W_COPII_common_ERGLA_Ypt1p_Uso1p_bug1p_Bet3p_Bet5p_Trs20p_Trs23p_Trs31p_Trs33p COPII fusion
   H2O [cytoplasm] + GTP [cytoplasm] + YHR042W_COP_coated [cytoplasm] => H+ [cytoplasm] + phosphate [cytoplasm] + GDP [cytoplasm] + YHR042W [Golgi]

5351. YHR042W mature LDSV Arf1p Sec3p Sec5p Sec6p Sec8p Sec10p Sec15p Exo70p Exo84p Sec4p Chc1p Clc1p
   H2O [cytoplasm] + GTP [cytoplasm] + YHR042W_mature [Golgi] => H+ [cytoplasm] + phosphate [cytoplasm] + GDP [cytoplasm] + YHR042W_folding [cell envelope]

5352. Importing YHR043C into n
   YHR043C_peptide [cytoplasm] => YHR043C_peptide [nucleus]

5353. export YHR043C subunit from n
   YHR043C_subunit [nucleus] => YHR043C_subunit [cytoplasm]

5354. Importing YHR051W into m
   YHR051W_peptide [cytoplasm] => YHR051W_peptide [mitochondrion]

5355. export YHR051W subunit from m
   YHR051W_subunit [mitochondrion] => YHR051W_subunit [cytoplasm]

5356. Importing YHR067W into m
   YHR067W_peptide [cytoplasm] => YHR067W_peptide [mitochondrion]

5357. export YHR067W subunit from m
   YHR067W_subunit [mitochondrion] => YHR067W_subunit [cytoplasm]

5358. YHR072W_Post_translation_PSTA_sec_BIP_NEFS_complex
   18 H2O [cytoplasm] + 18 ATP [cytoplasm] + YHR072W_translocate_3 [cytoplasm] => 18 H+ [cytoplasm] + 18 phosphate [cytoplasm] + 18 ADP [cytoplasm] + YHR072W [endoplasmic reticulum]

5359. YHR072W_Survaliancecplx formation of misfoled protein_Yos9p_Hrd1p_Hrd3p
   8 Ubiquitin_for_Transfer [cytoplasm] + YHR072W_misf_G5 [endoplasmic reticulum] => 8 Ubiquitin [cytoplasm] + YHR072W_misf_G6 [cytoplasm]

5360. YHR072W_COPII_common_ERGLA_Sec12p_Sar1p_Sec23p_Sec24p_Erv29p COPII formation
   YHR072W_COP_coated [endoplasmic reticulum] => YHR072W_COP_coated [cytoplasm]

5361. YHR072W_COPII_common_ERGLA_Ypt1p_Uso1p_bug1p_Bet3p_Bet5p_Trs20p_Trs23p_Trs31p_Trs33p COPII fusion
   H2O [cytoplasm] + GTP [cytoplasm] + YHR072W_COP_coated [cytoplasm] => H+ [cytoplasm] + phosphate [cytoplasm] + GDP [cytoplasm] + YHR072W [Golgi]

5362. YHR072W mature GLER COPI formation Arf1p Gea1p Gea2p Rer1p Erd2p Cop1p Sec26p Sec27p Sec21p Ret2p Sec28p Ret3p
   2 H2O [cytoplasm] + 2 GTP [cytoplasm] + YHR072W_mature [Golgi] => 2 H+ [cytoplasm] + 2 phosphate [cytoplasm] + 2 GDP [cytoplasm] + YHR072W_mature_COPI_G1 [cytoplasm]

5363. YHR072W mature GLER COPI uncoating and fission Rer1p Ret2p Cop1p Sec27p Sec21p Bet1p
   YHR072W_mature_COPI_G1 [cytoplasm] => YHR072W_mature [endoplasmic reticulum]

5364. Importing YHR074W into n
   YHR074W_peptide [cytoplasm] => YHR074W_peptide [nucleus]

5365. export YHR074W subunit from n
   YHR074W_subunit [nucleus] => YHR074W_subunit [cytoplasm]

5366. YHR079C Signal peptidase
   H2O [cytoplasm] + YHR079C_translocate_3 [cytoplasm] => YHR079C [endoplasmic reticulum] + YHR079C_sp [endoplasmic reticulum]

5367. YHR079C_export sp to cytosol
   YHR079C_sp [endoplasmic reticulum] => YHR079C_sp [cytoplasm]

5368. YHR079C M9 ERADM sec Sbh1p Sss1p Ssh1p Cdc48p Ubx2p Ufd1p Npl4p complex
   8 Ubiquitin_for_Transfer [cytoplasm] + YHR079C_M9_misf_G5 [endoplasmic reticulum] => 8 Ubiquitin [cytoplasm] + YHR079C_M9_misf_G6 [cytoplasm]

5369. YHR079C M9 ERAD sec Dsk2p Rad23p Png1p Uba1p complex
   YHR079C_M9_misf_G6 [cytoplasm] => 8 N-acetyl-alpha-D-glucosamine 1-phosphate [cytoplasm] + 28 D-mannose [endoplasmic reticulum] + YHR079C_misfolding [cytoplasm]

5370. YHR079C_M8_COPII_common_ERGLA_Sec12p_Sar1p_Sec23p_Sec24p_Erv29p COPII formation
   YHR079C_M8_COP_coated [endoplasmic reticulum] => YHR079C_M8_COP_coated [cytoplasm]

5371. YHR079C_M8_COPII_common_ERGLA_Ypt1p_Uso1p_bug1p_Bet3p_Bet5p_Trs20p_Trs23p_Trs31p_Trs33p COPII fusion
   H2O [cytoplasm] + GTP [cytoplasm] + YHR079C_M8_COP_coated [cytoplasm] => H+ [cytoplasm] + phosphate [cytoplasm] + GDP [cytoplasm] + YHR079C_M8 [Golgi]

5372. YHR079C M8 GNG G4 mature GLER COPI formation Arf1p Gea1p Gea2p Rer1p Erd2p Cop1p Sec26p Sec27p Sec21p Ret2p Sec28p Ret3p
   2 H2O [cytoplasm] + 2 GTP [cytoplasm] + YHR079C_M8_GNG_G4_mature [Golgi] => 2 H+ [cytoplasm] + 2 phosphate [cytoplasm] + 2 GDP [cytoplasm] + YHR079C_M8_GNG_G4_mature_COPI_G1 [cytoplasm]

5373. YHR079C M8 GNG G4 mature GLER COPI uncoating and fission Rer1p Ret2p Cop1p Sec27p Sec21p Bet1p
   YHR079C_M8_GNG_G4_mature_COPI_G1 [cytoplasm] => YHR079C_mature [endoplasmic reticulum]

5374. YHR079C_M8_GNG_G4_mature_GLER3_final demand
   YHR079C_mature [endoplasmic reticulum] => YHR079C_folding [endoplasmic reticulum membrane]

5375. r_4699_complex_formation
   2 YCL043C_folding [endoplasmic reticulum] + YML130C_folding [endoplasmic reticulum membrane] + 2 YHR079C_folding [endoplasmic reticulum membrane] => r_4699_complex [cytoplasm]

5376. Importing YHR091C into m
   YHR091C_peptide [cytoplasm] => YHR091C_peptide [mitochondrion]

5377. export YHR091C subunit from m
   YHR091C_subunit [mitochondrion] => YHR091C_subunit [cytoplasm]

5378. YHR092C_Post_translation_PSTA_sec_BIP_NEFS_complex
   14 H2O [cytoplasm] + 14 ATP [cytoplasm] + YHR092C_translocate_3 [cytoplasm] => 14 H+ [cytoplasm] + 14 phosphate [cytoplasm] + 14 ADP [cytoplasm] + YHR092C [endoplasmic reticulum]

5379. YHR092C_M9_Survaliancecplx formation of misfoled protein_Yos9p_Hrd1p_Hrd3p
   8 Ubiquitin_for_Transfer [cytoplasm] + YHR092C_M9_misf_G5 [endoplasmic reticulum] => 8 Ubiquitin [cytoplasm] + YHR092C_M9_misf_G6 [cytoplasm]

5380. YHR092C M9 ERAD sec Dsk2p Rad23p Png1p Uba1p complex
   YHR092C_M9_misf_G6 [cytoplasm] => 2 N-acetyl-alpha-D-glucosamine 1-phosphate [cytoplasm] + 7 D-mannose [endoplasmic reticulum] + YHR092C_misfolding [cytoplasm]

5381. YHR092C_M8_COPII_common_ERGLA_Sec12p_Sar1p_Sec23p_Sec24p_Erv29p COPII formation
   YHR092C_M8_COP_coated [endoplasmic reticulum] => YHR092C_M8_COP_coated [cytoplasm]

5382. YHR092C_M8_COPII_common_ERGLA_Ypt1p_Uso1p_bug1p_Bet3p_Bet5p_Trs20p_Trs23p_Trs31p_Trs33p COPII fusion
   H2O [cytoplasm] + GTP [cytoplasm] + YHR092C_M8_COP_coated [cytoplasm] => H+ [cytoplasm] + phosphate [cytoplasm] + GDP [cytoplasm] + YHR092C_M8 [Golgi]

5383. YHR092C M8 GNG G4 mature LDSV Arf1p Sec3p Sec5p Sec6p Sec8p Sec10p Sec15p Exo70p Exo84p Sec4p Chc1p Clc1p
   H2O [cytoplasm] + GTP [cytoplasm] + YHR092C_M8_GNG_G4_mature [Golgi] => H+ [cytoplasm] + phosphate [cytoplasm] + GDP [cytoplasm] + YHR092C_folding [cell envelope]

5384. r_1134_7_complex_formation
   YHR092C_folding [cell envelope] => r_1134_7_complex [cytoplasm]

5385. r_1139_7_complex_formation
   YHR092C_folding [cell envelope] => r_1139_7_complex [cytoplasm]

5386. r_1166_9_complex_formation
   YHR092C_folding [cell envelope] => r_1166_9_complex [cytoplasm]

5387. r_1707_2_fwd_complex_formation
   YHR092C_folding [cell envelope] => r_1707_2_fwd_complex [cytoplasm]

5388. r_1707_2_rvs_complex_formation
   YHR092C_folding [cell envelope] => r_1707_2_rvs_complex [cytoplasm]

5389. r_1719_fwd_complex_formation
   YHR092C_folding [cell envelope] => r_1719_fwd_complex [cytoplasm]

5390. r_1719_rvs_complex_formation
   YHR092C_folding [cell envelope] => r_1719_rvs_complex [cytoplasm]

5391. r_1877_2_fwd_complex_formation
   YHR092C_folding [cell envelope] => r_1877_2_fwd_complex [cytoplasm]

5392. r_1877_2_rvs_complex_formation
   YHR092C_folding [cell envelope] => r_1877_2_rvs_complex [cytoplasm]

5393. r_1910_7_fwd_complex_formation
   YHR092C_folding [cell envelope] => r_1910_7_fwd_complex [cytoplasm]

5394. r_1910_7_rvs_complex_formation
   YHR092C_folding [cell envelope] => r_1910_7_rvs_complex [cytoplasm]

5395. r_2041_2_complex_formation
   YHR092C_folding [cell envelope] => r_2041_2_complex [cytoplasm]

5396. r_4395_7_fwd_complex_formation
   YHR092C_folding [cell envelope] => r_4395_7_fwd_complex [cytoplasm]

5397. r_4395_7_rvs_complex_formation
   YHR092C_folding [cell envelope] => r_4395_7_rvs_complex [cytoplasm]

5398. r_4468_2_fwd_complex_formation
   YHR092C_folding [cell envelope] => r_4468_2_fwd_complex [cytoplasm]

5399. r_4468_2_rvs_complex_formation
   YHR092C_folding [cell envelope] => r_4468_2_rvs_complex [cytoplasm]

5400. YHR094C_Post_translation_PSTA_sec_BIP_NEFS_complex
   14 H2O [cytoplasm] + 14 ATP [cytoplasm] + YHR094C_translocate_3 [cytoplasm] => 14 H+ [cytoplasm] + 14 phosphate [cytoplasm] + 14 ADP [cytoplasm] + YHR094C [endoplasmic reticulum]

5401. YHR094C_M9_Survaliancecplx formation of misfoled protein_Yos9p_Hrd1p_Hrd3p
   8 Ubiquitin_for_Transfer [cytoplasm] + YHR094C_M9_misf_G5 [endoplasmic reticulum] => 8 Ubiquitin [cytoplasm] + YHR094C_M9_misf_G6 [cytoplasm]

5402. YHR094C M9 ERAD sec Dsk2p Rad23p Png1p Uba1p complex
   YHR094C_M9_misf_G6 [cytoplasm] => 2 N-acetyl-alpha-D-glucosamine 1-phosphate [cytoplasm] + 7 D-mannose [endoplasmic reticulum] + YHR094C_misfolding [cytoplasm]

5403. YHR094C_M8_COPII_common_ERGLA_Sec12p_Sar1p_Sec23p_Sec24p_Erv29p COPII formation
   YHR094C_M8_COP_coated [endoplasmic reticulum] => YHR094C_M8_COP_coated [cytoplasm]

5404. YHR094C_M8_COPII_common_ERGLA_Ypt1p_Uso1p_bug1p_Bet3p_Bet5p_Trs20p_Trs23p_Trs31p_Trs33p COPII fusion
   H2O [cytoplasm] + GTP [cytoplasm] + YHR094C_M8_COP_coated [cytoplasm] => H+ [cytoplasm] + phosphate [cytoplasm] + GDP [cytoplasm] + YHR094C_M8 [Golgi]

5405. YHR094C M8 GNG G4 mature LDSV Arf1p Sec3p Sec5p Sec6p Sec8p Sec10p Sec15p Exo70p Exo84p Sec4p Chc1p Clc1p
   H2O [cytoplasm] + GTP [cytoplasm] + YHR094C_M8_GNG_G4_mature [Golgi] => H+ [cytoplasm] + phosphate [cytoplasm] + GDP [cytoplasm] + YHR094C_folding [cell envelope]

5406. r_1134_8_complex_formation
   YHR094C_folding [cell envelope] => r_1134_8_complex [cytoplasm]

5407. r_1139_8_complex_formation
   YHR094C_folding [cell envelope] => r_1139_8_complex [cytoplasm]

5408. r_1166_10_complex_formation
   YHR094C_folding [cell envelope] => r_1166_10_complex [cytoplasm]

5409. r_1910_8_fwd_complex_formation
   YHR094C_folding [cell envelope] => r_1910_8_fwd_complex [cytoplasm]

5410. r_1910_8_rvs_complex_formation
   YHR094C_folding [cell envelope] => r_1910_8_rvs_complex [cytoplasm]

5411. r_4395_8_fwd_complex_formation
   YHR094C_folding [cell envelope] => r_4395_8_fwd_complex [cytoplasm]

5412. r_4395_8_rvs_complex_formation
   YHR094C_folding [cell envelope] => r_4395_8_rvs_complex [cytoplasm]

5413. YHR096C_Post_translation_PSTA_sec_BIP_NEFS_complex
   15 H2O [cytoplasm] + 15 ATP [cytoplasm] + YHR096C_translocate_3 [cytoplasm] => 15 H+ [cytoplasm] + 15 phosphate [cytoplasm] + 15 ADP [cytoplasm] + YHR096C [endoplasmic reticulum]

5414. YHR096C_M9_Survaliancecplx formation of misfoled protein_Yos9p_Hrd1p_Hrd3p
   8 Ubiquitin_for_Transfer [cytoplasm] + YHR096C_M9_misf_G5 [endoplasmic reticulum] => 8 Ubiquitin [cytoplasm] + YHR096C_M9_misf_G6 [cytoplasm]

5415. YHR096C M9 ERAD sec Dsk2p Rad23p Png1p Uba1p complex
   YHR096C_M9_misf_G6 [cytoplasm] => 4 N-acetyl-alpha-D-glucosamine 1-phosphate [cytoplasm] + 14 D-mannose [endoplasmic reticulum] + YHR096C_misfolding [cytoplasm]

5416. YHR096C_M8_COPII_common_ERGLA_Sec12p_Sar1p_Sec23p_Sec24p_Erv29p COPII formation
   YHR096C_M8_COP_coated [endoplasmic reticulum] => YHR096C_M8_COP_coated [cytoplasm]

5417. YHR096C_M8_COPII_common_ERGLA_Ypt1p_Uso1p_bug1p_Bet3p_Bet5p_Trs20p_Trs23p_Trs31p_Trs33p COPII fusion
   H2O [cytoplasm] + GTP [cytoplasm] + YHR096C_M8_COP_coated [cytoplasm] => H+ [cytoplasm] + phosphate [cytoplasm] + GDP [cytoplasm] + YHR096C_M8 [Golgi]

5418. YHR096C M8 GNG G4 mature LDSV Arf1p Sec3p Sec5p Sec6p Sec8p Sec10p Sec15p Exo70p Exo84p Sec4p Chc1p Clc1p
   H2O [cytoplasm] + GTP [cytoplasm] + YHR096C_M8_GNG_G4_mature [Golgi] => H+ [cytoplasm] + phosphate [cytoplasm] + GDP [cytoplasm] + YHR096C_folding [cell envelope]

5419. r_1134_9_complex_formation
   YHR096C_folding [cell envelope] => r_1134_9_complex [cytoplasm]

5420. r_1139_9_complex_formation
   YHR096C_folding [cell envelope] => r_1139_9_complex [cytoplasm]

5421. r_1166_11_complex_formation
   YHR096C_folding [cell envelope] => r_1166_11_complex [cytoplasm]

5422. r_1910_9_fwd_complex_formation
   YHR096C_folding [cell envelope] => r_1910_9_fwd_complex [cytoplasm]

5423. r_1910_9_rvs_complex_formation
   YHR096C_folding [cell envelope] => r_1910_9_rvs_complex [cytoplasm]

5424. r_4395_9_fwd_complex_formation
   YHR096C_folding [cell envelope] => r_4395_9_fwd_complex [cytoplasm]

5425. r_4395_9_rvs_complex_formation
   YHR096C_folding [cell envelope] => r_4395_9_rvs_complex [cytoplasm]

5426. Importing YHR100C into m
   YHR100C_peptide [cytoplasm] => YHR100C_peptide [mitochondrion]

5427. export YHR100C subunit from m
   YHR100C_subunit [mitochondrion] => YHR100C_subunit [cytoplasm]

5428. YHR106W_Post_translation_PSTA_sec_BIP_NEFS_complex
   9 H2O [cytoplasm] + 9 ATP [cytoplasm] + YHR106W_translocate_3 [cytoplasm] => 9 H+ [cytoplasm] + 9 phosphate [cytoplasm] + 9 ADP [cytoplasm] + YHR106W [endoplasmic reticulum]

5429. YHR106W_DSB_Survaliancecplx formation of misfoled protein_Yos9p_Hrd1p_Hrd3p
   8 Ubiquitin_for_Transfer [cytoplasm] + YHR106W_DSB_misf_G5 [endoplasmic reticulum] => 8 Ubiquitin [cytoplasm] + YHR106W_DSB_misf_G6 [cytoplasm]

5430. YHR106W_DSB_COPII_common_ERGLA_Sec12p_Sar1p_Sec23p_Sec24p_Erv29p COPII formation
   YHR106W_DSB_COP_coated [endoplasmic reticulum] => YHR106W_DSB_COP_coated [cytoplasm]

5431. YHR106W_DSB_COPII_common_ERGLA_Ypt1p_Uso1p_bug1p_Bet3p_Bet5p_Trs20p_Trs23p_Trs31p_Trs33p COPII fusion
   H2O [cytoplasm] + GTP [cytoplasm] + YHR106W_DSB_COP_coated [cytoplasm] => H+ [cytoplasm] + phosphate [cytoplasm] + GDP [cytoplasm] + YHR106W_DSB [Golgi]

5432. YHR106W DSB mature transportFromGolgiToOthercompartment
   YHR106W_DSB_mature [Golgi] => YHR106W_folding [mitochondrion]

5433. Importing YHR119W into n
   YHR119W_peptide [cytoplasm] => YHR119W_peptide [nucleus]

5434. export YHR119W subunit from n
   YHR119W_subunit [nucleus] => YHR119W_subunit [cytoplasm]

5435. YHR123W_Post_translation_PSTA_sec_BIP_NEFS_complex
   10 H2O [cytoplasm] + 10 ATP [cytoplasm] + YHR123W_translocate_3 [cytoplasm] => 10 H+ [cytoplasm] + 10 phosphate [cytoplasm] + 10 ADP [cytoplasm] + YHR123W [endoplasmic reticulum]

5436. YHR123W_Survaliancecplx formation of misfoled protein_Yos9p_Hrd1p_Hrd3p
   8 Ubiquitin_for_Transfer [cytoplasm] + YHR123W_misf_G5 [endoplasmic reticulum] => 8 Ubiquitin [cytoplasm] + YHR123W_misf_G6 [cytoplasm]

5437. YHR123W_COPII_common_ERGLA_Sec12p_Sar1p_Sec23p_Sec24p_Erv29p COPII formation
   YHR123W_COP_coated [endoplasmic reticulum] => YHR123W_COP_coated [cytoplasm]

5438. YHR123W_COPII_common_ERGLA_Ypt1p_Uso1p_bug1p_Bet3p_Bet5p_Trs20p_Trs23p_Trs31p_Trs33p COPII fusion
   H2O [cytoplasm] + GTP [cytoplasm] + YHR123W_COP_coated [cytoplasm] => H+ [cytoplasm] + phosphate [cytoplasm] + GDP [cytoplasm] + YHR123W [Golgi]

5439. YHR123W mature transportFromGolgiToOthercompartment
   YHR123W_mature [Golgi] => YHR123W_folding [Golgi membrane]

5440. r_2520_complex_formation
   YHR123W_folding [Golgi membrane] => r_2520_complex [cytoplasm]

5441. r_2521_complex_formation
   YHR123W_folding [Golgi membrane] => r_2521_complex [cytoplasm]

5442. r_2522_complex_formation
   YHR123W_folding [Golgi membrane] => r_2522_complex [cytoplasm]

5443. r_2523_complex_formation
   YHR123W_folding [Golgi membrane] => r_2523_complex [cytoplasm]

5444. r_2524_complex_formation
   YHR123W_folding [Golgi membrane] => r_2524_complex [cytoplasm]

5445. r_2525_complex_formation
   YHR123W_folding [Golgi membrane] => r_2525_complex [cytoplasm]

5446. r_2526_complex_formation
   YHR123W_folding [Golgi membrane] => r_2526_complex [cytoplasm]

5447. r_2527_complex_formation
   YHR123W_folding [Golgi membrane] => r_2527_complex [cytoplasm]

5448. r_2528_1_complex_formation
   YHR123W_folding [Golgi membrane] => r_2528_1_complex [cytoplasm]

5449. r_2529_1_complex_formation
   YHR123W_folding [Golgi membrane] => r_2529_1_complex [cytoplasm]

5450. r_2530_1_complex_formation
   YHR123W_folding [Golgi membrane] => r_2530_1_complex [cytoplasm]

5451. r_2531_1_complex_formation
   YHR123W_folding [Golgi membrane] => r_2531_1_complex [cytoplasm]

5452. r_2532_1_complex_formation
   YHR123W_folding [Golgi membrane] => r_2532_1_complex [cytoplasm]

5453. r_2533_1_complex_formation
   YHR123W_folding [Golgi membrane] => r_2533_1_complex [cytoplasm]

5454. r_2534_1_complex_formation
   YHR123W_folding [Golgi membrane] => r_2534_1_complex [cytoplasm]

5455. r_2535_1_complex_formation
   YHR123W_folding [Golgi membrane] => r_2535_1_complex [cytoplasm]

5456. Importing YHR162W into m
   YHR162W_peptide [cytoplasm] => YHR162W_peptide [mitochondrion]

5457. export YHR162W subunit from m
   YHR162W_subunit [mitochondrion] => YHR162W_subunit [cytoplasm]

5458. YHR190W_Post_translation_PSTA_sec_BIP_NEFS_complex
   11 H2O [cytoplasm] + 11 ATP [cytoplasm] + YHR190W_translocate_3 [cytoplasm] => 11 H+ [cytoplasm] + 11 phosphate [cytoplasm] + 11 ADP [cytoplasm] + YHR190W [endoplasmic reticulum]

5459. YHR190W_ERADM_sec_Sbh1p_Sss1p_Ssh1p_Cdc48p_Ubx2p_Ufd1p_Npl4p_complex
   8 Ubiquitin_for_Transfer [cytoplasm] + YHR190W_misf_G5 [endoplasmic reticulum] => 8 Ubiquitin [cytoplasm] + YHR190W_misf_G6 [cytoplasm]

5460. YHR190W_COPII_common_ERGLA_Sec12p_Sar1p_Sec23p_Sec24p_Erv29p COPII formation
   YHR190W_COP_coated [endoplasmic reticulum] => YHR190W_COP_coated [cytoplasm]

5461. YHR190W_COPII_common_ERGLA_Ypt1p_Uso1p_bug1p_Bet3p_Bet5p_Trs20p_Trs23p_Trs31p_Trs33p COPII fusion
   H2O [cytoplasm] + GTP [cytoplasm] + YHR190W_COP_coated [cytoplasm] => H+ [cytoplasm] + phosphate [cytoplasm] + GDP [cytoplasm] + YHR190W [Golgi]

5462. YHR190W mature GLER COPI formation Arf1p Gea1p Gea2p Rer1p Erd2p Cop1p Sec26p Sec27p Sec21p Ret2p Sec28p Ret3p
   2 H2O [cytoplasm] + 2 GTP [cytoplasm] + YHR190W_mature [Golgi] => 2 H+ [cytoplasm] + 2 phosphate [cytoplasm] + 2 GDP [cytoplasm] + YHR190W_mature_COPI_G1 [cytoplasm]

5463. YHR190W mature GLER COPI uncoating and fission Rer1p Ret2p Cop1p Sec27p Sec21p Bet1p
   YHR190W_mature_COPI_G1 [cytoplasm] => YHR190W_mature [endoplasmic reticulum]

5464. YHR190W_mature_GLER3_final demand
   YHR190W_mature [endoplasmic reticulum] => YHR190W_folding [endoplasmic reticulum membrane]

5465. r_1012_complex_formation
   YHR190W_folding [endoplasmic reticulum membrane] => r_1012_complex [cytoplasm]

5466. Importing YHR208W into m
   YHR208W_peptide [cytoplasm] => YHR208W_peptide [mitochondrion]

5467. export YHR208W subunit from m
   YHR208W_subunit [mitochondrion] => YHR208W_subunit [cytoplasm]

5468. YHR215W Signal peptidase
   H2O [cytoplasm] + YHR215W_translocate_3 [cytoplasm] => YHR215W [endoplasmic reticulum] + YHR215W_sp [endoplasmic reticulum]

5469. YHR215W_export sp to cytosol
   YHR215W_sp [endoplasmic reticulum] => YHR215W_sp [cytoplasm]

5470. YHR215W_M9_Survaliancecplx formation of misfoled protein_Yos9p_Hrd1p_Hrd3p
   8 Ubiquitin_for_Transfer [cytoplasm] + YHR215W_M9_misf_G5 [endoplasmic reticulum] => 8 Ubiquitin [cytoplasm] + YHR215W_M9_misf_G6 [cytoplasm]

5471. YHR215W M9 ERAD sec Dsk2p Rad23p Png1p Uba1p complex
   YHR215W_M9_misf_G6 [cytoplasm] => 20 N-acetyl-alpha-D-glucosamine 1-phosphate [cytoplasm] + 70 D-mannose [endoplasmic reticulum] + YHR215W_misfolding [cytoplasm]

5472. YHR215W_M8_COPII_common_ERGLA_Sec12p_Sar1p_Sec23p_Sec24p_Erv29p COPII formation
   YHR215W_M8_COP_coated [endoplasmic reticulum] => YHR215W_M8_COP_coated [cytoplasm]

5473. YHR215W_M8_COPII_common_ERGLA_Ypt1p_Uso1p_bug1p_Bet3p_Bet5p_Trs20p_Trs23p_Trs31p_Trs33p COPII fusion
   H2O [cytoplasm] + GTP [cytoplasm] + YHR215W_M8_COP_coated [cytoplasm] => H+ [cytoplasm] + phosphate [cytoplasm] + GDP [cytoplasm] + YHR215W_M8 [Golgi]

5474. YHR215W M8 GNG G4 mature LDSV Arf1p Sec3p Sec5p Sec6p Sec8p Sec10p Sec15p Exo70p Exo84p Sec4p Chc1p Clc1p
   H2O [cytoplasm] + GTP [cytoplasm] + YHR215W_M8_GNG_G4_mature [Golgi] => H+ [cytoplasm] + phosphate [cytoplasm] + GDP [cytoplasm] + YHR215W_folding [cell envelope]

5475. r_0116_4_complex_formation
   YHR215W_folding [cell envelope] => r_0116_4_complex [cytoplasm]

5476. Importing YIL006W into m
   YIL006W_peptide [cytoplasm] => YIL006W_peptide [mitochondrion]

5477. export YIL006W subunit from m
   YIL006W_subunit [mitochondrion] => YIL006W_subunit [cytoplasm]

5478. YIL009W_Post_translation_PSTA_sec_BIP_NEFS_complex
   17 H2O [cytoplasm] + 17 ATP [cytoplasm] + YIL009W_translocate_3 [cytoplasm] => 17 H+ [cytoplasm] + 17 phosphate [cytoplasm] + 17 ADP [cytoplasm] + YIL009W [endoplasmic reticulum]

5479. YIL009W_Survaliancecplx formation of misfoled protein_Yos9p_Hrd1p_Hrd3p
   8 Ubiquitin_for_Transfer [cytoplasm] + YIL009W_misf_G5 [endoplasmic reticulum] => 8 Ubiquitin [cytoplasm] + YIL009W_misf_G6 [cytoplasm]

5480. YIL009W_COPII_common_ERGLA_Sec12p_Sar1p_Sec23p_Sec24p_Erv29p COPII formation
   YIL009W_COP_coated [endoplasmic reticulum] => YIL009W_COP_coated [cytoplasm]

5481. YIL009W_COPII_common_ERGLA_Ypt1p_Uso1p_bug1p_Bet3p_Bet5p_Trs20p_Trs23p_Trs31p_Trs33p COPII fusion
   H2O [cytoplasm] + GTP [cytoplasm] + YIL009W_COP_coated [cytoplasm] => H+ [cytoplasm] + phosphate [cytoplasm] + GDP [cytoplasm] + YIL009W [Golgi]

5482. YIL009W mature LDSV Arf1p Sec3p Sec5p Sec6p Sec8p Sec10p Sec15p Exo70p Exo84p Sec4p Chc1p Clc1p
   H2O [cytoplasm] + GTP [cytoplasm] + YIL009W_mature [Golgi] => H+ [cytoplasm] + phosphate [cytoplasm] + GDP [cytoplasm] + YIL009W_folding [cell envelope]

5483. r_2209_fwd_complex_formation
   YIL009W_folding [cell envelope] => r_2209_fwd_complex [cytoplasm]

5484. r_2209_rvs_complex_formation
   YIL009W_folding [cell envelope] => r_2209_rvs_complex [cytoplasm]

5485. r_2210_fwd_complex_formation
   YIL009W_folding [cell envelope] => r_2210_fwd_complex [cytoplasm]

5486. r_2210_rvs_complex_formation
   YIL009W_folding [cell envelope] => r_2210_rvs_complex [cytoplasm]

5487. r_2211_fwd_complex_formation
   YIL009W_folding [cell envelope] => r_2211_fwd_complex [cytoplasm]

5488. r_2211_rvs_complex_formation
   YIL009W_folding [cell envelope] => r_2211_rvs_complex [cytoplasm]

5489. r_2212_fwd_complex_formation
   YIL009W_folding [cell envelope] => r_2212_fwd_complex [cytoplasm]

5490. r_2212_rvs_complex_formation
   YIL009W_folding [cell envelope] => r_2212_rvs_complex [cytoplasm]

5491. YIL010W_Post_translation_PSTA_sec_BIP_NEFS_complex
   5 H2O [cytoplasm] + 5 ATP [cytoplasm] + YIL010W_translocate_3 [cytoplasm] => 5 H+ [cytoplasm] + 5 phosphate [cytoplasm] + 5 ADP [cytoplasm] + YIL010W [endoplasmic reticulum]

5492. YIL010W_DSB_Survaliancecplx formation of misfoled protein_Yos9p_Hrd1p_Hrd3p
   8 Ubiquitin_for_Transfer [cytoplasm] + YIL010W_DSB_misf_G5 [endoplasmic reticulum] => 8 Ubiquitin [cytoplasm] + YIL010W_DSB_misf_G6 [cytoplasm]

5493. YIL010W_DSB_COPII_common_ERGLA_Sec12p_Sar1p_Sec23p_Sec24p_Erv29p COPII formation
   YIL010W_DSB_COP_coated [endoplasmic reticulum] => YIL010W_DSB_COP_coated [cytoplasm]

5494. YIL010W_DSB_COPII_common_ERGLA_Ypt1p_Uso1p_bug1p_Bet3p_Bet5p_Trs20p_Trs23p_Trs31p_Trs33p COPII fusion
   H2O [cytoplasm] + GTP [cytoplasm] + YIL010W_DSB_COP_coated [cytoplasm] => H+ [cytoplasm] + phosphate [cytoplasm] + GDP [cytoplasm] + YIL010W_DSB [Golgi]

5495. YIL010W DSB mature transportFromGolgiToOthercompartment
   YIL010W_DSB_mature [Golgi] => YIL010W_folding [nucleus]

5496. r_1037_2_complex_formation
   YLR043C_folding [Golgi membrane] + YIL010W_folding [nucleus] => r_1037_2_complex [cytoplasm]

5497. YIL013C_Post_translation_PSTA_sec_BIP_NEFS_complex
   35 H2O [cytoplasm] + 35 ATP [cytoplasm] + YIL013C_translocate_3 [cytoplasm] => 35 H+ [cytoplasm] + 35 phosphate [cytoplasm] + 35 ADP [cytoplasm] + YIL013C [endoplasmic reticulum]

5498. YIL013C_M9_Survaliancecplx formation of misfoled protein_Yos9p_Hrd1p_Hrd3p
   8 Ubiquitin_for_Transfer [cytoplasm] + YIL013C_M9_misf_G5 [endoplasmic reticulum] => 8 Ubiquitin [cytoplasm] + YIL013C_M9_misf_G6 [cytoplasm]

5499. YIL013C M9 ERAD sec Dsk2p Rad23p Png1p Uba1p complex
   YIL013C_M9_misf_G6 [cytoplasm] => 8 N-acetyl-alpha-D-glucosamine 1-phosphate [cytoplasm] + 28 D-mannose [endoplasmic reticulum] + YIL013C_misfolding [cytoplasm]

5500. YIL013C_M8_COPII_common_ERGLA_Sec12p_Sar1p_Sec23p_Sec24p_Erv29p COPII formation
   YIL013C_M8_COP_coated [endoplasmic reticulum] => YIL013C_M8_COP_coated [cytoplasm]

5501. YIL013C_M8_COPII_common_ERGLA_Ypt1p_Uso1p_bug1p_Bet3p_Bet5p_Trs20p_Trs23p_Trs31p_Trs33p COPII fusion
   H2O [cytoplasm] + GTP [cytoplasm] + YIL013C_M8_COP_coated [cytoplasm] => H+ [cytoplasm] + phosphate [cytoplasm] + GDP [cytoplasm] + YIL013C_M8 [Golgi]

5502. YIL013C M8 GNG G4 mature LDSV Arf1p Sec3p Sec5p Sec6p Sec8p Sec10p Sec15p Exo70p Exo84p Sec4p Chc1p Clc1p
   H2O [cytoplasm] + GTP [cytoplasm] + YIL013C_M8_GNG_G4_mature [Golgi] => H+ [cytoplasm] + phosphate [cytoplasm] + GDP [cytoplasm] + YIL013C_folding [cell envelope]

5503. r_1146_1_fwd_complex_formation
   YIL013C_folding [cell envelope] => r_1146_1_fwd_complex [cytoplasm]

5504. r_1146_1_rvs_complex_formation
   YIL013C_folding [cell envelope] => r_1146_1_rvs_complex [cytoplasm]

5505. r_1147_1_fwd_complex_formation
   YIL013C_folding [cell envelope] => r_1147_1_fwd_complex [cytoplasm]

5506. r_1147_1_rvs_complex_formation
   YIL013C_folding [cell envelope] => r_1147_1_rvs_complex [cytoplasm]

5507. r_1148_1_fwd_complex_formation
   YIL013C_folding [cell envelope] => r_1148_1_fwd_complex [cytoplasm]

5508. r_1148_1_rvs_complex_formation
   YIL013C_folding [cell envelope] => r_1148_1_rvs_complex [cytoplasm]

5509. r_1161_1_fwd_complex_formation
   YIL013C_folding [cell envelope] => r_1161_1_fwd_complex [cytoplasm]

5510. r_1161_1_rvs_complex_formation
   YIL013C_folding [cell envelope] => r_1161_1_rvs_complex [cytoplasm]

5511. r_1162_1_fwd_complex_formation
   YIL013C_folding [cell envelope] => r_1162_1_fwd_complex [cytoplasm]

5512. r_1162_1_rvs_complex_formation
   YIL013C_folding [cell envelope] => r_1162_1_rvs_complex [cytoplasm]

5513. r_1225_1_fwd_complex_formation
   YIL013C_folding [cell envelope] => r_1225_1_fwd_complex [cytoplasm]

5514. r_1225_1_rvs_complex_formation
   YIL013C_folding [cell envelope] => r_1225_1_rvs_complex [cytoplasm]

5515. r_1278_1_fwd_complex_formation
   YIL013C_folding [cell envelope] => r_1278_1_fwd_complex [cytoplasm]

5516. r_1278_1_rvs_complex_formation
   YIL013C_folding [cell envelope] => r_1278_1_rvs_complex [cytoplasm]

5517. r_1760_1_fwd_complex_formation
   YIL013C_folding [cell envelope] => r_1760_1_fwd_complex [cytoplasm]

5518. r_1760_1_rvs_complex_formation
   YIL013C_folding [cell envelope] => r_1760_1_rvs_complex [cytoplasm]

5519. r_2107_1_fwd_complex_formation
   YIL013C_folding [cell envelope] => r_2107_1_fwd_complex [cytoplasm]

5520. r_2107_1_rvs_complex_formation
   YIL013C_folding [cell envelope] => r_2107_1_rvs_complex [cytoplasm]

5521. YIL023C Signal peptidase
   H2O [cytoplasm] + YIL023C_translocate_3 [cytoplasm] => YIL023C [endoplasmic reticulum] + YIL023C_sp [endoplasmic reticulum]

5522. YIL023C_export sp to cytosol
   YIL023C_sp [endoplasmic reticulum] => YIL023C_sp [cytoplasm]

5523. YIL023C M9 ERADM sec Sbh1p Sss1p Ssh1p Cdc48p Ubx2p Ufd1p Npl4p complex
   8 Ubiquitin_for_Transfer [cytoplasm] + YIL023C_M9_misf_G5 [endoplasmic reticulum] => 8 Ubiquitin [cytoplasm] + YIL023C_M9_misf_G6 [cytoplasm]

5524. YIL023C M9 ERAD sec Dsk2p Rad23p Png1p Uba1p complex
   YIL023C_M9_misf_G6 [cytoplasm] => 6 N-acetyl-alpha-D-glucosamine 1-phosphate [cytoplasm] + 21 D-mannose [endoplasmic reticulum] + YIL023C_misfolding [cytoplasm]

5525. YIL023C_M8_COPII_common_ERGLA_Sec12p_Sar1p_Sec23p_Sec24p_Erv29p COPII formation
   YIL023C_M8_COP_coated [endoplasmic reticulum] => YIL023C_M8_COP_coated [cytoplasm]

5526. YIL023C_M8_COPII_common_ERGLA_Ypt1p_Uso1p_bug1p_Bet3p_Bet5p_Trs20p_Trs23p_Trs31p_Trs33p COPII fusion
   H2O [cytoplasm] + GTP [cytoplasm] + YIL023C_M8_COP_coated [cytoplasm] => H+ [cytoplasm] + phosphate [cytoplasm] + GDP [cytoplasm] + YIL023C_M8 [Golgi]

5527. YIL023C M8 GNG G4 mature GLER COPI formation Arf1p Gea1p Gea2p Rer1p Erd2p Cop1p Sec26p Sec27p Sec21p Ret2p Sec28p Ret3p
   2 H2O [cytoplasm] + 2 GTP [cytoplasm] + YIL023C_M8_GNG_G4_mature [Golgi] => 2 H+ [cytoplasm] + 2 phosphate [cytoplasm] + 2 GDP [cytoplasm] + YIL023C_M8_GNG_G4_mature_COPI_G1 [cytoplasm]

5528. YIL023C M8 GNG G4 mature GLER COPI uncoating and fission Rer1p Ret2p Cop1p Sec27p Sec21p Bet1p
   YIL023C_M8_GNG_G4_mature_COPI_G1 [cytoplasm] => YIL023C_mature [endoplasmic reticulum]

5529. YIL023C_M8_GNG_G4_mature_GLER3_final demand
   YIL023C_mature [endoplasmic reticulum] => YIL023C_folding [endoplasmic reticulum membrane]

5530. r_4194_fwd_complex_formation
   YIL023C_folding [endoplasmic reticulum membrane] => r_4194_fwd_complex [cytoplasm]

5531. r_4194_rvs_complex_formation
   YIL023C_folding [endoplasmic reticulum membrane] => r_4194_rvs_complex [cytoplasm]

5532. YIL043C Signal peptidase
   H2O [cytoplasm] + YIL043C_translocate_3 [cytoplasm] => YIL043C [endoplasmic reticulum] + YIL043C_sp [endoplasmic reticulum]

5533. YIL043C_export sp to cytosol
   YIL043C_sp [endoplasmic reticulum] => YIL043C_sp [cytoplasm]

5534. YIL043C_ERADM_sec_Sbh1p_Sss1p_Ssh1p_Cdc48p_Ubx2p_Ufd1p_Npl4p_complex
   8 Ubiquitin_for_Transfer [cytoplasm] + YIL043C_misf_G5 [endoplasmic reticulum] => 8 Ubiquitin [cytoplasm] + YIL043C_misf_G6 [cytoplasm]

5535. YIL043C_COPII_common_ERGLA_Sec12p_Sar1p_Sec23p_Sec24p_Erv29p COPII formation
   YIL043C_COP_coated [endoplasmic reticulum] => YIL043C_COP_coated [cytoplasm]

5536. YIL043C_COPII_common_ERGLA_Ypt1p_Uso1p_bug1p_Bet3p_Bet5p_Trs20p_Trs23p_Trs31p_Trs33p COPII fusion
   H2O [cytoplasm] + GTP [cytoplasm] + YIL043C_COP_coated [cytoplasm] => H+ [cytoplasm] + phosphate [cytoplasm] + GDP [cytoplasm] + YIL043C [Golgi]

5537. YIL043C mature GLER COPI formation Arf1p Gea1p Gea2p Rer1p Erd2p Cop1p Sec26p Sec27p Sec21p Ret2p Sec28p Ret3p
   2 H2O [cytoplasm] + 2 GTP [cytoplasm] + YIL043C_mature [Golgi] => 2 H+ [cytoplasm] + 2 phosphate [cytoplasm] + 2 GDP [cytoplasm] + YIL043C_mature_COPI_G1 [cytoplasm]

5538. YIL043C mature GLER COPI uncoating and fission Rer1p Ret2p Cop1p Sec27p Sec21p Bet1p
   YIL043C_mature_COPI_G1 [cytoplasm] => YIL043C_mature [endoplasmic reticulum]

5539. YIL043C_mature_GLER3_final demand
   YIL043C_mature [endoplasmic reticulum] => YIL043C_folding [endoplasmic reticulum membrane]

5540. r_4196_1_fwd_complex_formation
   YIL043C_folding [endoplasmic reticulum membrane] => r_4196_1_fwd_complex [cytoplasm]

5541. r_4196_1_rvs_complex_formation
   YIL043C_folding [endoplasmic reticulum membrane] => r_4196_1_rvs_complex [cytoplasm]

5542. r_4197_1_fwd_complex_formation
   YIL043C_folding [endoplasmic reticulum membrane] => r_4197_1_fwd_complex [cytoplasm]

5543. r_4197_1_rvs_complex_formation
   YIL043C_folding [endoplasmic reticulum membrane] => r_4197_1_rvs_complex [cytoplasm]

5544. YIL048W_Post_translation_PSTA_sec_BIP_NEFS_complex
   29 H2O [cytoplasm] + 29 ATP [cytoplasm] + YIL048W_translocate_3 [cytoplasm] => 29 H+ [cytoplasm] + 29 phosphate [cytoplasm] + 29 ADP [cytoplasm] + YIL048W [endoplasmic reticulum]

5545. YIL048W_ERADM_sec_Sbh1p_Sss1p_Ssh1p_Cdc48p_Ubx2p_Ufd1p_Npl4p_complex
   8 Ubiquitin_for_Transfer [cytoplasm] + YIL048W_misf_G5 [endoplasmic reticulum] => 8 Ubiquitin [cytoplasm] + YIL048W_misf_G6 [cytoplasm]

5546. YIL048W_COPII_common_ERGLA_Sec12p_Sar1p_Sec23p_Sec24p_Erv29p COPII formation
   YIL048W_COP_coated [endoplasmic reticulum] => YIL048W_COP_coated [cytoplasm]